# Metabolic pathways - Streptococcus pneumoniae 70585 (serotype 5) (part 2 of 4)
KEGG pathway snm01100
Organism: Streptococcus pneumoniae 70585 (serotype 5) (Prokaryotes > Bacteria > Bacilli > Streptococcus)
The steps and any description are KEGG's general ones. This genome's genes are matched to them by orthology.

Galactose degradation, Leloir pathway, galactose => alpha-D-glucose-1P (module M00632, complete in this genome)
Step 4: UDP-alpha-D-galactose <=> UDP-glucose. UDP-glucose <=> UDP-alpha-D-galactose (R00291, EC 5.1.3.2). Catalysed by UDP-glucose 4-epimerase: galE (SP70585_1647), SP70585_1923.

Fatty acid biosynthesis, initiation (module M00082, complete in this genome)
Step 1: Acetyl-CoA <=> Malonyl-CoA. ATP + Acetyl-CoA + HCO3- <=> ADP + Orthophosphate + Malonyl-CoA (R00742, EC 6.4.1.2). Catalysed by acetyl-CoA carboxylase, biotin carboxylase subunit: accC (SP70585_0496); acetyl-CoA carboxylase carboxyl transferase subunit alpha: accA (SP70585_0498); acetyl-CoA carboxylase carboxyl transferase subunit beta: accD (SP70585_0497); acetyl-CoA carboxylase biotin carboxyl carrier protein: accB (SP70585_0494).
Step 2: Malonyl-CoA <=> Malonyl-[acyl-carrier protein]. Malonyl-CoA + Acyl-carrier protein <=> CoA + Malonyl-[acyl-carrier protein] (R01626, EC 2.3.1.39). Catalysed by [acyl-carrier-protein] S-malonyltransferase: fabD (SP70585_0491).
Step 3: From the substrate of step 1: Acetyl-CoA <=> Acetyl-[acyl-carrier protein]. Reaction R01624. No gene is listed for this step.
Step 4: Acetyl-[acyl-carrier protein] + Malonyl-[acyl-carrier protein] <=> Acetoacetyl-[acp]. Reaction R04355 (fabF), as in step 1 of module M00083.
- Alternative to steps 3-4: Acetyl-CoA + Malonyl-[acyl-carrier protein] <=> Acetoacetyl-[acp]. Acetyl-CoA + Malonyl-[acyl-carrier protein] <=> Acetoacetyl-[acp] + CoA + CO2 (R10707, EC 2.3.1.180). Catalysed by 3-oxoacyl-[acyl-carrier-protein] synthase III: SP70585_0488.

Glycogen biosynthesis, glucose-1P => glycogen/starch (module M00854, complete in this genome)
Step 1: D-Glucose 1-phosphate <=> UDP-glucose. UTP + D-Glucose 1-phosphate <=> Diphosphate + UDP-glucose (R00289, EC 2.7.7.9). Catalysed by UTP--glucose-1-phosphate uridylyltransferase: galU (SP70585_2198).
Step 2: UDP-glucose <=> Amylose. Reaction R00292. No gene is listed for this step.
Step 3: From the substrate of step 1: D-Glucose 1-phosphate <=> ADP-glucose. ATP + D-Glucose 1-phosphate <=> Diphosphate + ADP-glucose (R00948, EC 2.7.7.27). Catalysed by glucose-1-phosphate adenylyltransferase: glgC (SP70585_1192), glgD (SP70585_1193).
Step 4: ADP-glucose <=> Amylose. ADP-glucose + Amylose <=> ADP + Amylose (R02421, EC 2.4.1.21). Catalysed by starch synthase: SP70585_1194.
Step 5: Amylose <=> Starch (R02110, EC 2.4.1.18). Catalysed by 1,4-alpha-glucan branching enzyme: glgB (SP70585_1191).

UDP-L-FucNAc biosynthesis, UDP-GlcNAc => UDP-L-FucNAc (module M00923, complete in this genome)
Step 1: UDP-N-acetyl-alpha-D-glucosamine <=> UDP-2-acetamido-2,6-dideoxy-beta-L-arabino-hexos-4-ulose. UDP-N-acetyl-alpha-D-glucosamine <=> UDP-2-acetamido-2,6-dideoxy-beta-L-arabino-hexos-4-ulose + H2O (R09697, EC 4.2.1.115). Catalysed by UDP-N-acetylglucosamine 4,6-dehydratase: SP70585_0424.
Step 2: UDP-2-acetamido-2,6-dideoxy-beta-L-arabino-hexos-4-ulose <=> UDP-2-acetamido-2,6-dideoxy-beta-L-lyxo-4-hexulose (R12553, EC 1.1.1.367). Catalysed by UDP-2-acetamido-2,6-beta-L-arabino-hexul-4-ose reductase: SP70585_0426.
Step 3: UDP-2-acetamido-2,6-dideoxy-beta-L-lyxo-4-hexulose <=> UDP-2-acetamido-2,6-dideoxy-beta-L-talose. UDP-2-acetamido-2,6-dideoxy-beta-L-lyxo-4-hexulose + NADPH + H+ <=> UDP-2-acetamido-2,6-dideoxy-beta-L-talose + NADP+ (R12552, EC 1.1.1.367). Catalysed by UDP-2-acetamido-2,6-beta-L-arabino-hexul-4-ose reductase: SP70585_0426.
Step 4: UDP-2-acetamido-2,6-dideoxy-beta-L-talose <=> UDP-N-acetyl-beta-L-fucosamine (R10676, EC 5.1.3.28). Catalysed by UDP-N-acetyl-L-fucosamine synthase: SP70585_0427.

Thiamine salvage pathway, HMP/HET => TMP (module M00899, complete in this genome)
Step 1: 5-(2-Hydroxyethyl)-4-methylthiazole <=> 4-Methyl-5-(2-phosphooxyethyl)thiazole. ATP + 5-(2-Hydroxyethyl)-4-methylthiazole <=> ADP + 4-Methyl-5-(2-phosphooxyethyl)thiazole (R04448, EC 2.7.1.50). Catalysed by hydroxyethylthiazole kinase: thiM (SP70585_0764), SP70585_0771.
Step 2: New starting compound: 4-Amino-5-hydroxymethyl-2-methylpyrimidine <=> 4-Amino-2-methyl-5-(phosphooxymethyl)pyrimidine. ATP + 4-Amino-5-hydroxymethyl-2-methylpyrimidine <=> ADP + 4-Amino-2-methyl-5-(phosphooxymethyl)pyrimidine (R03471, EC 2.7.1.49). Catalysed by hydroxymethylpyrimidine/phosphomethylpyrimidine kinase: thiD (SP70585_0773).
Step 3: 4-Amino-2-methyl-5-(phosphooxymethyl)pyrimidine <=> 4-Amino-5-hydroxymethyl-2-methylpyrimidine diphosphate. ATP + 4-Amino-2-methyl-5-(phosphooxymethyl)pyrimidine <=> ADP + 4-Amino-5-hydroxymethyl-2-methylpyrimidine diphosphate (R04509, EC 2.7.4.7). Catalysed by hydroxymethylpyrimidine/phosphomethylpyrimidine kinase: thiD.
Step 4: 4-Amino-5-hydroxymethyl-2-methylpyrimidine diphosphate + 4-Methyl-5-(2-phosphooxyethyl)thiazole <=> Thiamin monophosphate. 4-Amino-5-hydroxymethyl-2-methylpyrimidine diphosphate + 4-Methyl-5-(2-phosphooxyethyl)thiazole <=> Diphosphate + Thiamin monophosphate (R03223, EC 2.5.1.3). Catalysed by thiamine-phosphate pyrophosphorylase: thiE1 (SP70585_0765), thiE2 (SP70585_0772).

C10-C20 isoprenoid biosynthesis, bacteria (module M00364, complete in this genome)
Step 1: Dimethylallyl diphosphate + Isopentenyl diphosphate <=> Geranyl diphosphate. Dimethylallyl diphosphate + Isopentenyl diphosphate <=> Diphosphate + Geranyl diphosphate (R01658, EC 2.5.1.1). Catalysed by geranylgeranyl diphosphate synthase, type II: SP70585_1255.
Step 2: Geranyl diphosphate + Isopentenyl diphosphate <=> trans,trans-Farnesyl diphosphate. Geranyl diphosphate + Isopentenyl diphosphate <=> Diphosphate + trans,trans-Farnesyl diphosphate (R02003, EC 2.5.1.10). Catalysed by geranylgeranyl diphosphate synthase, type II: SP70585_1255.
Step 3: trans,trans-Farnesyl diphosphate + Isopentenyl diphosphate <=> Geranylgeranyl diphosphate. trans,trans-Farnesyl diphosphate + Isopentenyl diphosphate <=> Diphosphate + Geranylgeranyl diphosphate (R02061, EC 2.5.1.29). Catalysed by geranylgeranyl diphosphate synthase, type II: SP70585_1255.

Proline biosynthesis, glutamate => proline (module M00015, complete in this genome)
Step 1: L-Glutamate <=> L-Glutamyl 5-phosphate. ATP + L-Glutamate <=> ADP + L-Glutamyl 5-phosphate (R00239, EC 2.7.2.11). Catalysed by glutamate 5-kinase: proB (SP70585_0970).
Step 2: L-Glutamyl 5-phosphate <=> L-Glutamate 5-semialdehyde. L-Glutamate 5-semialdehyde + Orthophosphate + NADP+ <=> L-Glutamyl 5-phosphate + NADPH + H+ (R03313, EC 1.2.1.41). Catalysed by glutamate-5-semialdehyde dehydrogenase: proA (SP70585_0971).
Step 3: L-Glutamate 5-semialdehyde <=> (S)-1-Pyrroline-5-carboxylate. L-Glutamate 5-semialdehyde <=> (S)-1-Pyrroline-5-carboxylate + H2O (R03314). Non-enzymatic.
Step 4: (S)-1-Pyrroline-5-carboxylate <=> L-Proline. L-Proline + NADP+ <=> (S)-1-Pyrroline-5-carboxylate + NADPH + H+ (R01251, EC 1.5.1.2). Catalysed by pyrroline-5-carboxylate reductase: proC (SP70585_0972).

Cysteine biosynthesis, serine => cysteine (module M00021, complete in this genome)
Step 1: L-Serine <=> O-Acetyl-L-serine. L-Serine + Acetyl-CoA <=> O-Acetyl-L-serine + CoA (R00586, EC 2.3.1.30). Catalysed by serine O-acetyltransferase: cysE (SP70585_0653).
Step 2: O-Acetyl-L-serine + Hydrogen sulfide <=> L-Cysteine. O-Acetyl-L-serine + Hydrogen sulfide <=> L-Cysteine + Acetate (R00897, EC 2.5.1.47). Catalysed by cysteine synthase: cysK (SP70585_2337).

Phosphate acetyltransferase-acetate kinase pathway, acetyl-CoA => acetate (module M00579, complete in this genome)
Step 1: Acetyl-CoA <=> Acetyl phosphate. Acetyl-CoA + Orthophosphate <=> CoA + Acetyl phosphate (R00230, EC 2.3.1.8). Catalysed by phosphate acetyltransferase: pta (SP70585_1173).
Step 2: Acetyl phosphate <=> Acetate. ATP + Acetate <=> ADP + Acetyl phosphate (R00315, EC 2.7.2.1). Catalysed by acetate kinase: ackA (SP70585_2130).

Glycogen degradation, glycogen => glucose-6P (module M00855, complete in this genome)
Step 1: Starch <=> D-Glucose 1-phosphate. Starch + Orthophosphate <=> Amylose + D-Glucose 1-phosphate (R02111, EC 2.4.1.1). Catalysed by glycogen phosphorylase: SP70585_2211; 4-alpha-glucanotransferase: malQ (SP70585_2212); pullulanase: pulA (SP70585_1189).
Step 2: D-Glucose 1-phosphate <=> D-Glucose 6-phosphate (R08639, EC 5.4.2.2). Catalysed by phosphoglucomutase: SP70585_1536.

UDP-D-FucNAc4N biosynthesis, UDP-GlcNAc => UDP-D-FucNAc4N (module M01037, complete in this genome)
Step 1: UDP-N-acetyl-alpha-D-glucosamine <=> UDP-2-acetamido-4-dehydro-2,6-dideoxyglucose. UDP-N-acetyl-alpha-D-glucosamine <=> UDP-2-acetamido-4-dehydro-2,6-dideoxyglucose + H2O (R10266, EC 4.2.1.135). Catalysed by UDP-N-acetylglucosamine 4,6-dehydratase: SP70585_0166.
Step 2: UDP-2-acetamido-4-dehydro-2,6-dideoxyglucose <=> UDP-2-acetamido-4-amino-2,4,6-trideoxy-D-galactose. UDP-2-acetamido-4-dehydro-2,6-dideoxyglucose + L-Glutamate <=> UDP-2-acetamido-4-amino-2,4,6-trideoxy-D-galactose + 2-Oxoglutarate (R13442, EC 2.6.1.-). Catalysed by UDP-4-amino-4,6-dideoxy-N-acetyl-beta-L-altrosamine / UDP-2-acetamido-4-dehydro-2,6-dideoxyglucose transaminase: SP70585_1891.

Tetrahydrofolate biosynthesis, GTP => THF (module M00126, partly present)
Step 1: GTP <=> Formamidopyrimidine nucleoside triphosphate. GTP + H2O <=> Formamidopyrimidine nucleoside triphosphate (R00428, EC 3.5.4.16). Catalysed by GTP cyclohydrolase IA: folE (SP70585_0350).
Step 2: Formamidopyrimidine nucleoside triphosphate <=> 2,5-Diaminopyrimidine nucleoside triphosphate. Formamidopyrimidine nucleoside triphosphate + H2O <=> 2,5-Diaminopyrimidine nucleoside triphosphate + Formate (R05046, EC 3.5.4.16). Catalysed by GTP cyclohydrolase IA: folE.
Step 3: 2,5-Diaminopyrimidine nucleoside triphosphate <=> 2,5-Diamino-6-(5'-triphosphoryl-3',4'-trihydroxy-2'-oxopentyl)-amino-4-oxopyrimidine (R05048, EC 3.5.4.16). Catalysed by GTP cyclohydrolase IA: folE.
Step 4: 2,5-Diamino-6-(5'-triphosphoryl-3',4'-trihydroxy-2'-oxopentyl)-amino-4-oxopyrimidine <=> 7,8-Dihydroneopterin 3'-triphosphate. 7,8-Dihydroneopterin 3'-triphosphate + H2O <=> 2,5-Diamino-6-(5'-triphosphoryl-3',4'-trihydroxy-2'-oxopentyl)-amino-4-oxopyrimidine (R04639, EC 3.5.4.16). Catalysed by GTP cyclohydrolase IA: folE.
Step 5: 7,8-Dihydroneopterin 3'-triphosphate <=> Dihydroneopterin phosphate. Reaction R04638. No gene is listed for this step.
Step 6: Dihydroneopterin phosphate <=> 7,8-Dihydroneopterin. Reaction R04621. No gene is listed for this step.
Step 7: 7,8-Dihydroneopterin <=> 6-(Hydroxymethyl)-7,8-dihydropterin. 7,8-Dihydroneopterin <=> Glycolaldehyde + 6-(Hydroxymethyl)-7,8-dihydropterin (R03504, EC 4.1.2.25). Catalysed by dihydroneopterin aldolase / 2-amino-4-hydroxy-6-hydroxymethyldihydropteridine diphosphokinase: SP70585_0351.
Step 8: 6-(Hydroxymethyl)-7,8-dihydropterin <=> 6-Hydroxymethyl-7,8-dihydropterin diphosphate. ATP + 6-(Hydroxymethyl)-7,8-dihydropterin <=> AMP + 6-Hydroxymethyl-7,8-dihydropterin diphosphate (R03503, EC 2.7.6.3). Catalysed by dihydroneopterin aldolase / 2-amino-4-hydroxy-6-hydroxymethyldihydropteridine diphosphokinase: SP70585_0351.
Step 9: From the product of step 7: 6-(Hydroxymethyl)-7,8-dihydropterin <=> Dihydropteroate. 6-(Hydroxymethyl)-7,8-dihydropterin + 4-Aminobenzoate <=> Dihydropteroate + H2O (R03066, EC 2.5.1.15). Catalysed by dihydropteroate synthase: folP (SP70585_0348).
Step 10: From the product of step 8: 6-Hydroxymethyl-7,8-dihydropterin diphosphate <=> Dihydropteroate. 6-Hydroxymethyl-7,8-dihydropterin diphosphate + 4-Aminobenzoate <=> Diphosphate + Dihydropteroate (R03067, EC 2.5.1.15). Catalysed by dihydropteroate synthase: folP.
Step 11: Dihydropteroate <=> Dihydrofolate. ATP + Dihydropteroate + L-Glutamate <=> ADP + Orthophosphate + Dihydrofolate (R02237, EC 6.3.2.12, 6.3.2.17). Catalysed by dihydrofolate synthase / folylpolyglutamate synthase: SP70585_0255, SP70585_0349.
Step 12: Dihydrofolate <=> Tetrahydrofolate. Tetrahydrofolate + NAD+ <=> Dihydrofolate + NADH + H+ (R00936, EC 1.5.1.3). Catalysed by dihydrofolate reductase: folA (SP70585_1612). Alternatively: Tetrahydrofolate + NADP+ <=> Dihydrofolate + NADPH + H+ (R00939, EC 1.5.1.3). Catalysed by dihydrofolate reductase: folA.

Pentose phosphate pathway (Pentose phosphate cycle) (module M00004, partly present)
Step 1: beta-D-Glucose 6-phosphate <=> D-Glucono-1,5-lactone 6-phosphate. Reaction R02736 (zwf), as in step 1 of module M00006. Alternatively: Reaction R10907 (zwf), as in step 1 of module M00006.
Step 2: D-Glucono-1,5-lactone 6-phosphate <=> 6-Phospho-D-gluconate. Reaction R02035 (SP70585_1543), as in step 2 of module M00006.
Step 3: 6-Phospho-D-gluconate <=> D-Ribulose 5-phosphate. Reaction R01528 (gnd), as in step 3 of module M00006. Alternatively: Reaction R10221 (gnd), as in step 3 of module M00006.
Step 4: D-Ribulose 5-phosphate <=> D-Xylulose 5-phosphate (R01529, EC 5.1.3.1). Catalysed by ribulose-phosphate 3-epimerase: rpe (SP70585_2054).
Step 5: From the product of step 3: D-Ribulose 5-phosphate <=> D-Ribose 5-phosphate. D-Ribose 5-phosphate <=> D-Ribulose 5-phosphate (R01056, EC 5.3.1.6). Catalysed by ribose 5-phosphate isomerase A: rpiA (SP70585_0864).
Step 6: D-Ribose 5-phosphate + D-Xylulose 5-phosphate <=> Sedoheptulose 7-phosphate + D-Glyceraldehyde 3-phosphate. Sedoheptulose 7-phosphate + D-Glyceraldehyde 3-phosphate <=> D-Ribose 5-phosphate + D-Xylulose 5-phosphate (R01641, EC 2.2.1.1). Catalysed by transketolase: tkt1 (SP70585_1657), tkt2 (SP70585_2116), SP70585_2253, SP70585_2254.
Step 7: Sedoheptulose 7-phosphate + D-Glyceraldehyde 3-phosphate <=> D-Erythrose 4-phosphate + D-Fructose 6-phosphate. Reaction R08575. No gene is listed for this step.
Step 8: D-Erythrose 4-phosphate + D-Xylulose 5-phosphate <=> D-Fructose 6-phosphate + D-Glyceraldehyde 3-phosphate. D-Fructose 6-phosphate + D-Glyceraldehyde 3-phosphate <=> D-Erythrose 4-phosphate + D-Xylulose 5-phosphate (R01067, EC 2.2.1.1). Catalysed by transketolase: tkt1, tkt2, SP70585_2253, SP70585_2254.
Step 9: D-Fructose 6-phosphate <=> alpha-D-Glucose 6-phosphate. Reaction R13199 (pgi), as in step 2 of module M00001.
Step 10: alpha-D-Glucose 6-phosphate <=> beta-D-Glucose 6-phosphate (R02739, EC 5.3.1.9). Catalysed by glucose-6-phosphate isomerase: pgi.

Lysine biosynthesis, acetyl-DAP pathway, aspartate => lysine (module M00525, partly present)
Step 1: L-Aspartate <=> 4-Phospho-L-aspartate. Reaction R00480 (SP70585_0484), as in step 1 of module M00017.
Step 2: 4-Phospho-L-aspartate <=> L-Aspartate 4-semialdehyde. Reaction R02291 (asd), as in step 2 of module M00017.
Step 3: L-Aspartate 4-semialdehyde <=> (2S,4S)-4-Hydroxy-2,3,4,5-tetrahydrodipicolinate. L-Aspartate 4-semialdehyde + Pyruvate <=> (2S,4S)-4-Hydroxy-2,3,4,5-tetrahydrodipicolinate + H2O (R10147, EC 4.3.3.7). Catalysed by 4-hydroxy-tetrahydrodipicolinate synthase: dapA (SP70585_1054).
Step 4: (2S,4S)-4-Hydroxy-2,3,4,5-tetrahydrodipicolinate <=> 2,3,4,5-Tetrahydrodipicolinate. 2,3,4,5-Tetrahydrodipicolinate + NAD+ + H2O <=> (2S,4S)-4-Hydroxy-2,3,4,5-tetrahydrodipicolinate + NADH + H+ (R04198, EC 1.17.1.8). Catalysed by 4-hydroxy-tetrahydrodipicolinate reductase: dapB (SP70585_1598). Alternatively: 2,3,4,5-Tetrahydrodipicolinate + NADP+ + H2O <=> (2S,4S)-4-Hydroxy-2,3,4,5-tetrahydrodipicolinate + NADPH + H+ (R04199, EC 1.17.1.8). Catalysed by 4-hydroxy-tetrahydrodipicolinate reductase: dapB.
Step 5: 2,3,4,5-Tetrahydrodipicolinate <=> N-Acetyl-L-2-amino-6-oxopimelate. Reaction R04364. No gene is listed for this step.
Step 6: N-Acetyl-L-2-amino-6-oxopimelate <=> N6-Acetyl-LL-2,6-diaminoheptanedioate. N6-Acetyl-LL-2,6-diaminoheptanedioate + 2-Oxoglutarate <=> N-Acetyl-L-2-amino-6-oxopimelate + L-Glutamate (R04467, EC 2.6.1.-). Catalysed by aminotransferase: SP70585_0095.
Step 7: N6-Acetyl-LL-2,6-diaminoheptanedioate <=> LL-2,6-Diaminoheptanedioate. N6-Acetyl-LL-2,6-diaminoheptanedioate + H2O <=> Acetate + LL-2,6-Diaminoheptanedioate (R02733, EC 3.5.1.47). Catalysed by N-acetyldiaminopimelate deacetylase: SP70585_2202.
Step 8: LL-2,6-Diaminoheptanedioate <=> meso-2,6-Diaminoheptanedioate. Reaction R02735. No gene is listed for this step.
Step 9: meso-2,6-Diaminoheptanedioate <=> L-Lysine. meso-2,6-Diaminoheptanedioate <=> L-Lysine + CO2 (R00451, EC 4.1.1.20). Catalysed by diaminopimelate decarboxylase: SP70585_2049.

Lysine biosynthesis, succinyl-DAP pathway, aspartate => lysine (module M00016, partly present)
Step 1: L-Aspartate <=> 4-Phospho-L-aspartate. Reaction R00480 (SP70585_0484), as in step 1 of module M00017.
Step 2: 4-Phospho-L-aspartate <=> L-Aspartate 4-semialdehyde. Reaction R02291 (asd), as in step 2 of module M00017.
Step 3: L-Aspartate 4-semialdehyde <=> (2S,4S)-4-Hydroxy-2,3,4,5-tetrahydrodipicolinate. Reaction R10147 (dapA), as in step 3 of module M00525.
Step 4: (2S,4S)-4-Hydroxy-2,3,4,5-tetrahydrodipicolinate <=> 2,3,4,5-Tetrahydrodipicolinate. Reaction R04198 (dapB), as in step 4 of module M00525. Alternatively: Reaction R04199 (dapB), as in step 4 of module M00525.
Step 5: 2,3,4,5-Tetrahydrodipicolinate <=> N-Succinyl-2-L-amino-6-oxoheptanedioate. Succinyl-CoA + 2,3,4,5-Tetrahydrodipicolinate + H2O <=> CoA + N-Succinyl-2-L-amino-6-oxoheptanedioate (R04365, EC 2.3.1.117). Catalysed by 2,3,4,5-tetrahydropyridine-2,6-dicarboxylate N-succinyltransferase: SP70585_2203.
Step 6: N-Succinyl-2-L-amino-6-oxoheptanedioate <=> N-Succinyl-LL-2,6-diaminoheptanedioate. Reaction R04475. No gene is listed for this step.
Step 7: N-Succinyl-LL-2,6-diaminoheptanedioate <=> LL-2,6-Diaminoheptanedioate. N-Succinyl-LL-2,6-diaminoheptanedioate + H2O <=> Succinate + LL-2,6-Diaminoheptanedioate (R02734, EC 3.5.1.18). Catalysed by succinyl-diaminopimelate desuccinylase: SP70585_0224.
Step 8: LL-2,6-Diaminoheptanedioate <=> meso-2,6-Diaminoheptanedioate. Reaction R02735. No gene is listed for this step.
Step 9: meso-2,6-Diaminoheptanedioate <=> L-Lysine. Reaction R00451 (SP70585_2049), as in step 9 of module M00525.

De novo pyrimidine biosynthesis, glutamine (+ PRPP) => UMP (module M00051, partly present)
Step 1: L-Glutamine <=> Carbamoyl phosphate. 2 ATP + L-Glutamine + HCO3- + H2O <=> 2 ADP + Orthophosphate + L-Glutamate + Carbamoyl phosphate (R00575, EC 6.3.5.5). Catalysed by carbamoyl-phosphate synthase large subunit: carB (SP70585_1338); carbamoyl-phosphate synthase small subunit: carA (SP70585_1339).
Step 2: Carbamoyl phosphate <=> N-Carbamoyl-L-aspartate. Carbamoyl phosphate + L-Aspartate <=> Orthophosphate + N-Carbamoyl-L-aspartate (R01397, EC 2.1.3.2). Catalysed by aspartate carbamoyltransferase catalytic subunit: pyrB (SP70585_1340).
Step 3: N-Carbamoyl-L-aspartate <=> (S)-Dihydroorotate. (S)-Dihydroorotate + H2O <=> N-Carbamoyl-L-aspartate (R01993, EC 3.5.2.3). Catalysed by dihydroorotase: SP70585_1218.
Step 4: (S)-Dihydroorotate <=> Orotate. (S)-Dihydroorotate + Fumarate <=> Orotate + Succinate (R01867, EC 1.3.98.1). Catalysed by dihydroorotate dehydrogenase (fumarate): SP70585_0807. Alternatively: (S)-Dihydroorotate + NAD+ <=> Orotate + H+ + NADH (R01869, EC 1.3.1.14). Catalysed by dihydroorotate dehydrogenase electron transfer subunit: SP70585_1003; dihydroorotate dehydrogenase (NAD+) catalytic subunit: SP70585_1004.
Step 5: Orotate + 5-Phospho-alpha-D-ribose 1-diphosphate <=> Orotidine 5'-phosphate. Orotidine 5'-phosphate + Diphosphate <=> Orotate + 5-Phospho-alpha-D-ribose 1-diphosphate (R01870, EC 2.4.2.10). Catalysed by orotate phosphoribosyltransferase: pyrE (SP70585_0749).
Step 6: Orotidine 5'-phosphate <=> UMP. Orotidine 5'-phosphate <=> UMP + CO2 (R00965, EC 4.1.1.23). Catalysed by orotidine-5'-phosphate decarboxylase: pyrF (SP70585_0748).

Shikimate pathway, phosphoenolpyruvate + erythrose-4P => chorismate (module M00022, partly present)
Step 1: Phosphoenolpyruvate + D-Erythrose 4-phosphate <=> 2-Dehydro-3-deoxy-D-arabino-heptonate 7-phosphate. Phosphoenolpyruvate + D-Erythrose 4-phosphate + H2O <=> 2-Dehydro-3-deoxy-D-arabino-heptonate 7-phosphate + Orthophosphate (R01826, EC 2.5.1.54). Catalysed by 3-deoxy-7-phosphoheptulonate synthase: SP70585_1739, SP70585_1740.
Step 2: 2-Dehydro-3-deoxy-D-arabino-heptonate 7-phosphate <=> 3-Dehydroquinate. 2-Dehydro-3-deoxy-D-arabino-heptonate 7-phosphate <=> 3-Dehydroquinate + Orthophosphate (R03083, EC 4.2.3.4). Catalysed by 3-dehydroquinate synthase: aroB (SP70585_1414).
Step 3: 3-Dehydroquinate <=> 3-Dehydroshikimate. 3-Dehydroquinate <=> 3-Dehydroshikimate + H2O (R03084, EC 4.2.1.10). Catalysed by 3-dehydroquinate dehydratase I: aroD (SP70585_1416).
Step 4: 3-Dehydroshikimate <=> Shikimate. Reaction R02413. No gene is listed for this step.
Step 5: Shikimate <=> Shikimate 3-phosphate. ATP + Shikimate <=> ADP + Shikimate 3-phosphate (R02412, EC 2.7.1.71). Catalysed by shikimate kinase: aroK (SP70585_1409).
Step 6: Shikimate 3-phosphate <=> 5-O-(1-Carboxyvinyl)-3-phosphoshikimate. Phosphoenolpyruvate + Shikimate 3-phosphate <=> Orthophosphate + 5-O-(1-Carboxyvinyl)-3-phosphoshikimate (R03460, EC 2.5.1.19). Catalysed by 3-phosphoshikimate 1-carboxyvinyltransferase: aroA (SP70585_1410).
Step 7: 5-O-(1-Carboxyvinyl)-3-phosphoshikimate <=> Chorismate. 5-O-(1-Carboxyvinyl)-3-phosphoshikimate <=> Chorismate + Orthophosphate (R01714, EC 4.2.3.5). Catalysed by chorismate synthase: aroC (SP70585_1413).

Pimeloyl-ACP biosynthesis, BioC-BioH pathway, malonyl-ACP => pimeloyl-ACP (module M00572, partly present)
Step 1: Malonyl-[acyl-carrier protein] <=> Malonyl-[acp] methyl ester. Reaction R09543. No gene is listed for this step.
Step 2: Malonyl-[acp] methyl ester <=> 3-Ketoglutaryl-[acp] methyl ester. Malonyl-[acp] methyl ester + Malonyl-[acyl-carrier protein] <=> 3-Ketoglutaryl-[acp] methyl ester + CO2 + Acyl-carrier protein (R10115, EC 2.3.1.179). Catalysed by 3-oxoacyl-[acyl-carrier-protein] synthase II: fabF.
Step 3: 3-Ketoglutaryl-[acp] methyl ester <=> 3-Hydroxyglutaryl-[acp] methyl ester. 3-Ketoglutaryl-[acp] methyl ester + NADPH + H+ <=> 3-Hydroxyglutaryl-[acp] methyl ester + NADP+ (R10116, EC 1.1.1.100). Catalysed by 3-oxoacyl-[acyl-carrier protein] reductase: fabG, SP70585_0837.
Step 4: 3-Hydroxyglutaryl-[acp] methyl ester <=> Enoylglutaryl-[acp] methyl ester. 3-Hydroxyglutaryl-[acp] methyl ester <=> Enoylglutaryl-[acp] methyl ester + H2O (R10117, EC 4.2.1.59). Catalysed by 3-hydroxyacyl-[acyl-carrier-protein] dehydratase: fabZ.
Step 5: Enoylglutaryl-[acp] methyl ester <=> Glutaryl-[acp] methyl ester. Reaction R10118. No gene is listed for this step.
Step 6: Glutaryl-[acp] methyl ester <=> 3-Ketopimeloyl-[acp] methyl ester. Glutaryl-[acp] methyl ester + Malonyl-[acyl-carrier protein] <=> 3-Ketopimeloyl-[acp] methyl ester + CO2 + Acyl-carrier protein (R10119, EC 2.3.1.179). Catalysed by 3-oxoacyl-[acyl-carrier-protein] synthase II: fabF.
Step 7: 3-Ketopimeloyl-[acp] methyl ester <=> 3-Hydroxypimeloyl-[acp] methyl ester. 3-Ketopimeloyl-[acp] methyl ester + NADPH + H+ <=> 3-Hydroxypimeloyl-[acp] methyl ester + NADP+ (R10120, EC 1.1.1.100). Catalysed by 3-oxoacyl-[acyl-carrier protein] reductase: fabG, SP70585_0837.
Step 8: 3-Hydroxypimeloyl-[acp] methyl ester <=> Enoylpimeloyl-[acp] methyl ester. 3-Hydroxypimeloyl-[acp] methyl ester <=> Enoylpimeloyl-[acp] methyl ester + H2O (R10121, EC 4.2.1.59). Catalysed by 3-hydroxyacyl-[acyl-carrier-protein] dehydratase: fabZ.
Step 9: Enoylpimeloyl-[acp] methyl ester <=> Pimeloyl-[acyl-carrier protein] methyl ester. Reaction R10122. No gene is listed for this step.
Step 10: Pimeloyl-[acyl-carrier protein] methyl ester <=> Pimeloyl-[acyl-carrier protein]. Reaction R09725. No gene is listed for this step.

C5 isoprenoid biosynthesis, mevalonate pathway (module M00095, partly present)
Step 1: Acetyl-CoA <=> Acetoacetyl-CoA. Reaction R00238. No gene is listed for this step.
Step 2: Acetoacetyl-CoA + Acetyl-CoA <=> (S)-3-Hydroxy-3-methylglutaryl-CoA. (S)-3-Hydroxy-3-methylglutaryl-CoA + CoA <=> Acetyl-CoA + H2O + Acetoacetyl-CoA (R01978, EC 2.3.3.10). Catalysed by hydroxymethylglutaryl-CoA synthase: SP70585_1766.
Step 3: (S)-3-Hydroxy-3-methylglutaryl-CoA <=> (R)-Mevalonate. Reaction R02082. No gene is listed for this step.
Step 4: (R)-Mevalonate <=> (R)-5-Phosphomevalonate. ATP + (R)-Mevalonate <=> ADP + (R)-5-Phosphomevalonate (R02245, EC 2.7.1.36). Catalysed by mevalonate kinase: mvk (SP70585_0452).
Step 5: (R)-5-Phosphomevalonate <=> (R)-5-Diphosphomevalonate. ATP + (R)-5-Phosphomevalonate <=> ADP + (R)-5-Diphosphomevalonate (R03245, EC 2.7.4.2). Catalysed by phosphomevalonate kinase: SP70585_0454.
Step 6: (R)-5-Diphosphomevalonate <=> Isopentenyl diphosphate. ATP + (R)-5-Diphosphomevalonate <=> ADP + Orthophosphate + Isopentenyl diphosphate + CO2 (R01121, EC 4.1.1.33). Catalysed by diphosphomevalonate decarboxylase: mvaD (SP70585_0453).
Step 7: Isopentenyl diphosphate <=> Dimethylallyl diphosphate (R01123, EC 5.3.3.2). Catalysed by isopentenyl-diphosphate Delta-isomerase: fni (SP70585_0455).

Glucuronate degradation, glucuronate => pyruvate + glyceraldehyde-3P (module M00061, partly present)
Step 1: D-Glucuronate <=> D-Fructuronate (R01482, EC 5.3.1.12). Catalysed by glucuronate isomerase: uxaC (SP70585_2238).
Step 2: D-Fructuronate <=> D-Mannonate. Reaction R02454. No gene is listed for this step.
Step 3: D-Mannonate <=> 2-Dehydro-3-deoxy-D-gluconate. D-Mannonate <=> 2-Dehydro-3-deoxy-D-gluconate + H2O (R05606, EC 4.2.1.8). Catalysed by mannonate dehydratase: uxuA (SP70585_2237).
Step 4: 2-Dehydro-3-deoxy-D-gluconate <=> 2-Dehydro-3-deoxy-6-phospho-D-gluconate. ATP + 2-Dehydro-3-deoxy-D-gluconate <=> ADP + 2-Dehydro-3-deoxy-6-phospho-D-gluconate (R01541, EC 2.7.1.45). Catalysed by 2-dehydro-3-deoxygluconokinase: SP70585_0382, SP70585_2242.
Step 5: 2-Dehydro-3-deoxy-6-phospho-D-gluconate <=> Pyruvate + D-Glyceraldehyde 3-phosphate. 2-Dehydro-3-deoxy-6-phospho-D-gluconate <=> D-Glyceraldehyde 3-phosphate + Pyruvate (R05605, EC 4.1.2.14). Catalysed by 2-dehydro-3-deoxyphosphogluconate aldolase / (4S)-4-hydroxy-2-oxoglutarate aldolase: SP70585_0381, SP70585_2239.

Ornithine-ammonia cycle (module M00978, partly present)
Step 1: Ammonia <=> L-Glutamine. ATP + L-Glutamate + Ammonia <=> ADP + Orthophosphate + L-Glutamine (R00253, EC 6.3.1.2). Catalysed by glutamine synthetase: glnA (SP70585_0562).
Step 2: L-Glutamine <=> Carbamoyl phosphate. Reaction R00575 (carB, carA), as in step 1 of module M00051.
Step 3: Carbamoyl phosphate <=> L-Citrulline. Carbamoyl phosphate + L-Ornithine <=> Orthophosphate + L-Citrulline (R01398, EC 2.1.3.3). Catalysed by ornithine carbamoyltransferase: argF (SP70585_2276).
Step 4: L-Citrulline <=> N-(L-Arginino)succinate. Reaction R01954. No gene is listed for this step.
Step 5: N-(L-Arginino)succinate <=> L-Arginine. N-(L-Arginino)succinate <=> Fumarate + L-Arginine (R01086, EC 4.3.2.1). Catalysed by argininosuccinate lyase: argH (SP70585_0178).
Step 6: L-Arginine <=> CO2 + Ammonia. Reaction R13308. No gene is listed for this step.

NAD biosynthesis, aspartate => quinolinate => NAD (module M00115, partly present)
Step 1: L-Aspartate <=> Iminoaspartate. Reaction R00481 or R07410 or R07407. No gene is listed for this step.
Step 2: Iminoaspartate <=> Quinolinate. Reaction R04292. No gene is listed for this step.
Step 3: Quinolinate <=> Nicotinate D-ribonucleotide. Nicotinate D-ribonucleotide + Diphosphate + CO2 <=> Quinolinate + 5-Phospho-alpha-D-ribose 1-diphosphate (R03348, EC 2.4.2.19). Catalysed by nicotinate-nucleotide pyrophosphorylase (carboxylating): nadC (SP70585_2103).
Step 4: Nicotinate D-ribonucleotide <=> Deamino-NAD+. ATP + Nicotinate D-ribonucleotide <=> Diphosphate + Deamino-NAD+ (R03005, EC 2.7.7.18). Catalysed by nicotinate-nucleotide adenylyltransferase: nadD (SP70585_1786).
Step 5: Deamino-NAD+ <=> NAD+. ATP + Deamino-NAD+ + Ammonia <=> AMP + Diphosphate + NAD+ (R00189, EC 6.3.1.5). Catalysed by NAD+ synthase: nadE (SP70585_1458).

Cysteine biosynthesis, methionine => cysteine (module M00609, partly present)
Step 1: L-Methionine <=> S-Adenosyl-L-methionine. Orthophosphate + Diphosphate + S-Adenosyl-L-methionine <=> ATP + L-Methionine + H2O (R00177, EC 2.5.1.6). Catalysed by S-adenosylmethionine synthetase: metK (SP70585_0806).
Step 2: S-Adenosyl-L-methionine <=> S-Adenosyl-L-homocysteine. Reaction R10404. No gene is listed for this step.
Step 3: S-Adenosyl-L-homocysteine <=> S-Ribosyl-L-homocysteine. S-Adenosyl-L-homocysteine + H2O <=> S-Ribosyl-L-homocysteine + Adenine (R00194, EC 3.2.2.9). Catalysed by adenosylhomocysteine nucleosidase: mtnN (SP70585_1032).
Step 4: S-Ribosyl-L-homocysteine <=> L-Homocysteine. S-Ribosyl-L-homocysteine <=> (S)-4,5-Dihydroxypentane-2,3-dione + L-Homocysteine (R01291, EC 4.4.1.21). Catalysed by S-ribosylhomocysteine lyase: luxS (SP70585_0404).
Step 5: L-Homocysteine <=> L-Cystathionine. Reaction R10305. No gene is listed for this step.
Step 6: L-Cystathionine <=> L-Cysteine. Reaction R01001. No gene is listed for this step.

Phenylalanine biosynthesis, chorismate => phenylpyruvate => phenylalanine (module M00024, partly present)
Step 1: Chorismate <=> Prephenate (R01715, EC 5.4.99.5). Catalysed by chorismate mutase: SP70585_1361.
Step 2: Prephenate <=> Phenylpyruvate. Prephenate <=> Phenylpyruvate + H2O + CO2 (R01373, EC 4.2.1.51). Catalysed by prephenate dehydratase: SP70585_1408.
Step 3: Phenylpyruvate <=> L-Phenylalanine. Reaction R00694. No gene is listed for this step.

Polyamine biosynthesis, arginine => agmatine => putrescine => spermidine (module M00133, partly present)
Step 1: L-Arginine <=> Agmatine. L-Arginine <=> Agmatine + CO2 (R00566, EC 4.1.1.19). Catalysed by arginine decarboxylase: SP70585_0954.
Step 2: Agmatine <=> Putrescine. Reaction R01157. No gene is listed for this step.
Step 3: New starting compound: S-Adenosyl-L-methionine <=> S-Adenosylmethioninamine. Reaction R00178. No gene is listed for this step.
Step 4: S-Adenosylmethioninamine + Putrescine <=> Spermidine. S-Adenosylmethioninamine + Putrescine <=> 5'-Methylthioadenosine + Spermidine (R01920, EC 2.5.1.16). Catalysed by spermidine synthase: speE (SP70585_0957).

Further reactions
- 3-Oxopropanoate <=> 3-Hydroxypropanoate. 3-Hydroxypropanoate + NADP+ <=> 3-Oxopropanoate + NADPH + H+ (R09289, EC 1.1.1.-). Catalysed by 3-hydroxy acid dehydrogenase / malonic semialdehyde reductase: SP70585_1990.
- Catechol <=> 2-Hydroxymuconate semialdehyde. Catechol + Oxygen <=> 2-Hydroxymuconate semialdehyde (R00816, EC 1.13.11.2). Catalysed by catechol 2,3-dioxygenase: SP70585_0133.
- 2-Hydroxymuconate <=> gamma-Oxalocrotonate (R03966, EC 5.3.2.6). Catalysed by 4-oxalocrotonate tautomerase: SP70585_1056.
- Acetaldehyde <=> Acetyl-CoA. Acetaldehyde + CoA + NAD+ <=> Acetyl-CoA + NADH + H+ (R00228, EC 1.2.1.10). Catalysed by acetaldehyde dehydrogenase / alcohol dehydrogenase: SP70585_2111.
- 4-Methylcatechol <=> 2-Hydroxy-5-methyl-cis,cis-muconic semialdehyde. 4-Methylcatechol + Oxygen <=> 2-Hydroxy-5-methyl-cis,cis-muconic semialdehyde (R05295, EC 1.13.11.2). Catalysed by catechol 2,3-dioxygenase: SP70585_0133.
- 2-Hydroxy-5-methyl-cis,cis-muconate <=> 2-Oxo-5-methyl-cis-muconate (R05389, EC 5.3.2.6). Catalysed by 4-oxalocrotonate tautomerase: SP70585_1056.
- Phosphoenolpyruvate <=> Oxaloacetate. Orthophosphate + Oxaloacetate <=> H2O + Phosphoenolpyruvate + CO2 (R00345, EC 4.1.1.31). Catalysed by phosphoenolpyruvate carboxylase: ppc (SP70585_1142).
- 2-Oxoglutarate <=> L-Glutamate. L-Glutamate + NADP+ + H2O <=> 2-Oxoglutarate + Ammonia + NADPH + H+ (R00248, EC 1.4.1.4). Catalysed by glutamate dehydrogenase (NADP+): SP70585_1369.
- D-Erythrose 4-phosphate + Glycerone phosphate <=> Sedoheptulose 1,7-bisphosphate. Sedoheptulose 1,7-bisphosphate <=> Glycerone phosphate + D-Erythrose 4-phosphate (R01829, EC 4.1.2.13). Catalysed by fructose-bisphosphate aldolase, class II: fba.
- 5'-Methylthioadenosine <=> 5-Methylthio-D-ribose. 5'-Methylthioadenosine + H2O <=> Adenine + 5-Methylthio-D-ribose (R01401, EC 3.2.2.9). Catalysed by adenosylhomocysteine nucleosidase: mtnN.
- CTP + D-Ribitol 5-phosphate <=> CDP-ribitol. CTP + D-Ribitol 5-phosphate <=> Diphosphate + CDP-ribitol (R02921, EC 2.7.7.40). Catalysed by D-ribitol-5-phosphate cytidylyltransferase: SP70585_1334.
- D-Glycerate <=> 2-Phospho-D-glycerate. D-Glycerate + ATP <=> 2-Phospho-D-glycerate + ADP (R08572, EC 2.7.1.165). Catalysed by glycerate 2-kinase: SP70585_1198.
- L-Glutamate <=> L-Glutamyl-tRNA(Glu). tRNA(Glu) + L-Glutamate + ATP <=> L-Glutamyl-tRNA(Glu) + Diphosphate + AMP (R05578, EC 6.1.1.24). Catalysed by nondiscriminating glutamyl-tRNA synthetase: gltX (SP70585_2176).
- Protoporphyrin <=> Heme. Protoporphyrin + Fe2+ <=> Heme + 2 H+ (R00310, EC 4.98.1.1). Catalysed by protoporphyrin/coproporphyrin ferrochelatase: hemH (SP70585_1048).
- 2-Phosphoglycolate <=> Glycolate. 2-Phosphoglycolate + H2O <=> Glycolate + Orthophosphate (R01334, EC 3.1.3.18). Catalysed by phosphoglycolate phosphatase: SP70585_0167.
- Glycine <=> Ammonia. Glycine + Tetrahydrofolate + NAD+ <=> 5,10-Methylenetetrahydrofolate + Ammonia + CO2 + NADH + H+ (R01221, EC 1.4.1.27). Catalysed by dihydrolipoyl dehydrogenase: lpdA (SP70585_1213).
- Uridine <=> alpha-D-Ribose 1-phosphate. Uridine + Orthophosphate <=> Uracil + alpha-D-Ribose 1-phosphate (R01876, EC 2.4.2.2). Catalysed by pyrimidine-nucleoside phosphorylase: SP70585_0878.
- Guanosine <=> alpha-D-Ribose 1-phosphate. Guanosine + Orthophosphate <=> Guanine + alpha-D-Ribose 1-phosphate (R02147, EC 2.4.2.1). Catalysed by purine-nucleoside phosphorylase: SP70585_0868; purine-nucleoside phosphorylase: deoD (SP70585_0872).
- D-Ribulose 1-phosphate <=> Glycerone phosphate. D-Ribulose 1-phosphate <=> Glycerone phosphate + Glycolaldehyde (R12696, EC 4.1.2.17). Catalysed by L-fuculose-phosphate aldolase: SP70585_2285.
- Adenylyl-[sulfur-carrier protein] <=> Thiocarboxy-[sulfur-carrier protein]. [Enzyme]-S-sulfanylcysteine + Adenylyl-[sulfur-carrier protein] + Reduced acceptor <=> AMP + Thiocarboxy-[sulfur-carrier protein] + [Enzyme]-cysteine + Acceptor (R07461, EC 2.8.1.4). Catalysed by tRNA uracil 4-sulfurtransferase: thiI (SP70585_0919).
- 4-Amino-5-hydroxymethyl-2-methylpyrimidine diphosphate + 2-(2-Carboxy-4-methylthiazol-5-yl)ethyl phosphate <=> Thiamin monophosphate. 4-Amino-5-hydroxymethyl-2-methylpyrimidine diphosphate + 2-(2-Carboxy-4-methylthiazol-5-yl)ethyl phosphate <=> Thiamin monophosphate + Diphosphate + CO2 (R10712, EC 2.5.1.3). Catalysed by thiamine-phosphate pyrophosphorylase: thiE1, thiE2.
- UDP-glucose <=> UDP-glucuronate. UDP-glucose + H2O + 2 NAD+ <=> UDP-glucuronate + 2 NADH + 2 H+ (R00286, EC 1.1.1.22). Catalysed by UDPglucose 6-dehydrogenase: ugd (SP70585_0425).
- beta-D-Glucuronoside <=> D-Glucuronate. H2O + beta-D-Glucuronoside <=> D-Glucuronate + Alcohol (R01478, EC 3.2.1.31). Catalysed by beta-glucuronidase: SP70585_2241.
